Biotin metabolism in Streptococcus marmotae
Subsystem of 1825069.0 (lanl/friendlyNets), a genome-scale metabolic model of Streptococcus marmotae. It holds 5 reactions and 1 gene.
The model file names no subsystems; reactions are grouped by the subsystem or pathway that their identifiers have in BiGG, VMH, KEGG or MetaCyc, so a group may be only a fragment of its pathway.

- BIOT + ATP -> PPi + Biotinyl-5-AMP in the cytosol. Biotin:CoA ligase (AMP-forming) (EC 6.2.1.11, 6.3.4.10, 6.3.4.11), encoded by WP_067086127.1.
- Biotinyl-5-AMP + Apo-[carboxylase] <-> AMP + H+ + Holo-[carboxylase] in the cytosol. Biotinyl-5'-AMP:apo-[carboxylase] ligase (AMP-forming) (EC 6.3.4.10, 6.3.4.11, 6.3.4.15), encoded by WP_067086127.1.
- O-[S-(6-methoxycarbonylhexanoyl)pantetheine-4'-phosphoryl]-L-serine(1-) residue + H2O -> Methanol + 7-Hydroxy-7-oxoheptanoyl-[acyl-carrier protein] in the cytosol. pimelyl-[acyl-carrier protein] methyl ester hydrolase (EC 3.1.1.85), no gene assigned.
- L-Alanine + H+ + 7-Hydroxy-7-oxoheptanoyl-[acyl-carrier protein] -> CO2 + 8-Amino-7-oxononanoate + ACP in the cytosol. RXN-11484 (EC 2.3.1.47), no gene assigned.
- 8-Amino-7-oxononanoate + S-Adenosyl-L-methionine -> 7-8-Diaminononanoate + S-Adenosyl-4-methylthio-2-oxobutanoate in the cytosol. S-Adenosyl-L-methionine:8-amino-7-oxononanoate aminotransferase (EC 2.6.1.62), no gene assigned.